A KEGG organism pathway
Organism: Gimesia aquarii (Prokaryotes > Bacteria > Planctomycetota > Gimesia)
Derived from the reference map by orthology, which does not show that the pathway is active here.
Only part of this genome's gene assignments is listed here. (part 4 of 6)

Reaction sequence 56 (genes listed for only part of it):
Step 2: D-Glucosamine 6-phosphate <=> alpha-D-Glucosamine 1-phosphate. Reaction R02060.
Step 3: alpha-D-Glucosamine 1-phosphate <=> N-Acetyl-alpha-D-glucosamine 1-phosphate. Reaction R05332.
Step 4: N-Acetyl-alpha-D-glucosamine 1-phosphate <=> UDP-N-acetyl-alpha-D-glucosamine. Reaction R00416.
Step 5: UDP-N-acetyl-alpha-D-glucosamine <=> UDP-N-acetyl-3-(1-carboxyvinyl)-D-glucosamine. Phosphoenolpyruvate + UDP-N-acetyl-alpha-D-glucosamine <=> UDP-N-acetyl-3-(1-carboxyvinyl)-D-glucosamine + Orthophosphate (R00660, EC 2.5.1.7). Catalysed by UDP-N-acetylglucosamine 1-carboxyvinyltransferase: murA (V144x_24780).
Step 6: UDP-N-acetyl-3-(1-carboxyvinyl)-D-glucosamine <=> UDP-N-acetylmuramate. UDP-N-acetylmuramate + NAD+ <=> UDP-N-acetyl-3-(1-carboxyvinyl)-D-glucosamine + NADH + H+ (R03191, EC 1.3.1.98). Catalysed by UDP-N-acetylmuramate dehydrogenase: murB (V144x_16090). Alternatively: UDP-N-acetylmuramate + NADP+ <=> UDP-N-acetyl-3-(1-carboxyvinyl)-D-glucosamine + NADPH + H+ (R03192, EC 1.3.1.98). Catalysed by UDP-N-acetylmuramate dehydrogenase: murB.

Reaction sequence 57:
Step 1: Chorismate <=> Prephenate (R01715, EC 5.4.99.5). Catalysed by chorismate mutase: aroH (V144x_46230); chorismate mutase / prephenate dehydratase: pheA (V144x_38390).
Step 2: Prephenate <=> Phenylpyruvate. Prephenate <=> Phenylpyruvate + H2O + CO2 (R01373, EC 4.2.1.51). Catalysed by chorismate mutase / prephenate dehydratase: pheA.
Step 3: Phenylpyruvate <=> L-Phenylalanine. L-Phenylalanine + 2-Oxoglutarate <=> Phenylpyruvate + L-Glutamate (R00694, EC 2.6.1.9). Catalysed by histidinol-phosphate aminotransferase: hisC.

Reaction sequence 58 (genes listed for only part of it):
Step 1: D-Ribulose 5-phosphate <=> D-Arabinose 5-phosphate. D-Arabinose 5-phosphate <=> D-Ribulose 5-phosphate (R01530, EC 5.3.1.13). Catalysed by arabinose-5-phosphate isomerase: kdsD (V144x_56630).
Step 2: D-Arabinose 5-phosphate <=> 3-Deoxy-D-manno-octulosonate 8-phosphate. 3-Deoxy-D-manno-octulosonate 8-phosphate + Orthophosphate <=> Phosphoenolpyruvate + D-Arabinose 5-phosphate + H2O (R03254, EC 2.5.1.55). Catalysed by 2-dehydro-3-deoxyphosphooctonate aldolase (KDO 8-P synthase): kdsA (V144x_08540).
Step 3: 3-Deoxy-D-manno-octulosonate 8-phosphate <=> 3-Deoxy-D-manno-octulosonate. Reaction R03350.
Step 4: 3-Deoxy-D-manno-octulosonate <=> CMP-3-deoxy-D-manno-octulosonate. CTP + 3-Deoxy-D-manno-octulosonate <=> Diphosphate + CMP-3-deoxy-D-manno-octulosonate (R03351, EC 2.7.7.38). Catalysed by 3-deoxy-manno-octulosonate cytidylyltransferase (CMP-KDO synthetase): kpsU (V144x_25490).

Reaction sequence 59 (genes listed for only part of it):
Step 1: Tetrahydrofolate <=> 5,10-Methylenetetrahydrofolate. Reaction R00945 (glyA), as in step 1 of reaction sequence 44.
Step 2: 5,10-Methylenetetrahydrofolate <=> 5,10-Methenyltetrahydrofolate. 5,10-Methylenetetrahydrofolate + NADP+ <=> 5,10-Methenyltetrahydrofolate + NADPH (R01220, EC 1.5.1.5). Catalysed by methylenetetrahydrofolate/methylenetetrahydromethanopterin dehydrogenase (NADP+): mtdA (V144x_46830); methylenetetrahydrofolate dehydrogenase (NADP+) / methenyltetrahydrofolate cyclohydrolase: folD (V144x_20580).
Step 3: 5,10-Methenyltetrahydrofolate <=> 10-Formyltetrahydrofolate. 5,10-Methenyltetrahydrofolate + H2O <=> 10-Formyltetrahydrofolate + H+ (R01655, EC 3.5.4.9). Catalysed by methylenetetrahydrofolate dehydrogenase (NADP+) / methenyltetrahydrofolate cyclohydrolase: folD.
Step 4: 10-Formyltetrahydrofolate <=> Tetrahydrofolate. Reaction R00943.

Reaction sequence 60 (genes listed for only part of it):
Step 1: Pyruvate <=> (R)-2-Methylmalate. Reaction R07399.
Step 2: (R)-2-Methylmalate <=> 2-Methylmaleate. (R)-2-Methylmalate <=> 2-Methylmaleate + H2O (R03896, EC 4.2.1.35). Catalysed by 3-isopropylmalate/(R)-2-methylmalate dehydratase large subunit: leuC; 3-isopropylmalate/(R)-2-methylmalate dehydratase small subunit: leuD.
Step 3: 2-Methylmaleate <=> D-erythro-3-Methylmalate. 2-Methylmaleate + H2O <=> D-erythro-3-Methylmalate (R03898, EC 4.2.1.35). Catalysed by 3-isopropylmalate/(R)-2-methylmalate dehydratase large subunit: leuC; 3-isopropylmalate/(R)-2-methylmalate dehydratase small subunit: leuD.
Step 4: D-erythro-3-Methylmalate <=> 2-Oxobutanoate. 2-Oxobutanoate + CO2 + NADH + H+ <=> D-erythro-3-Methylmalate + NAD+ (R00994, EC 1.1.1.85). Catalysed by 3-isopropylmalate dehydrogenase: leuB.

Reaction sequence 61 (genes listed for only part of it):
Step 1: D-Galactose <=> alpha-D-Galactose (R10619, EC 5.1.3.3). Catalysed by aldose 1-epimerase: mro (V144x_48750), galM (V144x_55870).
Step 2: alpha-D-Galactose <=> alpha-D-Galactose 1-phosphate. Reaction R01092.
Step 3: alpha-D-Galactose 1-phosphate + UDP-glucose <=> UDP-alpha-D-galactose + D-Glucose 1-phosphate. UDP-glucose + alpha-D-Galactose 1-phosphate <=> D-Glucose 1-phosphate + UDP-alpha-D-galactose (R00955, EC 2.7.7.12). Catalysed by UDPglucose--hexose-1-phosphate uridylyltransferase: galT (V144x_17930).
Step 4: UDP-alpha-D-galactose <=> UDP-glucose. UDP-glucose <=> UDP-alpha-D-galactose (R00291, EC 5.1.3.2). Catalysed by UDP-glucose 4-epimerase: galE_2 (V144x_30470).

Reaction sequence 62 (genes listed for only part of it):
Step 1: GMP <=> Guanosine. GMP + H2O <=> Guanosine + Orthophosphate (R01227, EC 3.1.3.5). Catalysed by 5'-nucleotidase: nagD (V144x_20400); 5'/3'-nucleotidase: surE (V144x_21350).
Step 2: Guanosine <=> Guanine. Guanosine + Orthophosphate <=> Guanine + alpha-D-Ribose 1-phosphate (R02147, EC 2.4.2.1). Catalysed by purine-nucleoside phosphorylase: punA (V144x_39810).
Step 3: Guanine <=> Xanthine. Guanine + H2O <=> Xanthine + Ammonia (R01676, EC 3.5.4.3). Catalysed by guanine deaminase: guaD (V144x_32620).
Step 4: Xanthine <=> Urate. Reaction R02103 or R02107.

Reaction sequence 63 (genes listed for only part of it):
Step 1: UDP-N-acetyl-alpha-D-glucosamine <=> UDP-N-acetyl-2-amino-2-deoxy-D-glucuronate. UDP-N-acetyl-alpha-D-glucosamine + 2 NAD+ + H2O <=> UDP-N-acetyl-2-amino-2-deoxy-D-glucuronate + 2 NADH + 2 H+ (R00421, EC 1.1.1.136). Catalysed by UDP-N-acetyl-D-glucosamine dehydrogenase: wbpA (V144x_51430).
Step 2: UDP-N-acetyl-2-amino-2-deoxy-D-glucuronate <=> UDP-N-acetyl-D-galactosaminuronic acid (R08706, EC 5.1.3.45). Catalysed by UDP-N-acetylglucosamine/UDP-N-acetyl-alpha-D-glucosaminouronate 4-epimerase: V144x_17880.
Step 3: From the substrate of step 1: UDP-N-acetyl-alpha-D-glucosamine <=> UDP-N-acetyl-D-galactosamine (R00418, EC 5.1.3.7). Catalysed by UDP-N-acetylglucosamine/UDP-N-acetyl-alpha-D-glucosaminouronate 4-epimerase: V144x_17880.
Step 4: UDP-N-acetyl-D-galactosamine <=> UDP-N-acetyl-D-galactosaminuronic acid. Reaction R06894.

Reaction sequence 64 (genes listed for only part of it):
Step 1: L-Glutamate <=> 4-Aminobutanoate. L-Glutamate <=> 4-Aminobutanoate + CO2 (R00261, EC 4.1.1.15). Catalysed by glutamate decarboxylase: gadB.
Step 2: 4-Aminobutanoate <=> Succinate semialdehyde. 4-Aminobutanoate + 2-Oxoglutarate <=> Succinate semialdehyde + L-Glutamate (R01648, EC 2.6.1.19). Catalysed by 4-aminobutyrate aminotransferase / (S)-3-amino-2-methylpropionate transaminase / 5-aminovalerate transaminase: davT_1 (V144x_39040).
Step 3: Succinate semialdehyde <=> Succinate. Reaction R00713 or R00714.

Reaction sequence 65 (genes listed for only part of it):
Step 1: L-Tyrosine <=> 3,4-Dihydroxy-L-phenylalanine. L-Tyrosine + Oxygen <=> 3,4-Dihydroxy-L-phenylalanine + H2O (R00731, EC 1.14.18.1). Catalysed by tyrosinase: griF (V144x_27600).
Step 2: 3,4-Dihydroxy-L-phenylalanine <=> Dopamine. 3,4-Dihydroxy-L-phenylalanine <=> Dopamine + CO2 (R02080, EC 4.1.1.28). Catalysed by aromatic-L-amino-acid/L-tryptophan decarboxylase: ddc (V144x_24820).
Step 3: Dopamine <=> L-Noradrenaline. Reaction R02535.
Step 4: L-Noradrenaline <=> L-Adrenaline. Reaction R02533.

Reaction sequence 66:
Step 1: Starch <=> D-Glucose 1-phosphate. Starch + Orthophosphate <=> Amylose + D-Glucose 1-phosphate (R02111, EC 2.4.1.1). Catalysed by glycogen phosphorylase: malP (V144x_48940); 4-alpha-glucanotransferase: amyA (V144x_17940).
Step 2: D-Glucose 1-phosphate <=> D-Glucose 6-phosphate (R08639, EC 5.4.2.2). Catalysed by phosphoglucomutase: pgcA (V144x_49750); phosphomannomutase / phosphoglucomutase: algC_1.

Reaction sequence 67 (genes listed for only part of it):
Step 1: Hydroxyproline <=> cis-4-Hydroxy-D-proline. Reaction R03296.
Step 2: cis-4-Hydroxy-D-proline <=> 1-Pyrroline-4-hydroxy-2-carboxylate. Reaction R11428.
Step 3: 1-Pyrroline-4-hydroxy-2-carboxylate <=> 2,5-Dioxopentanoate. 1-Pyrroline-4-hydroxy-2-carboxylate + H2O <=> 2,5-Dioxopentanoate + Ammonia (R02280, EC 3.5.4.22). Catalysed by 1-pyrroline-4-hydroxy-2-carboxylate deaminase: dapA_2 (V144x_37290).
Step 4: 2,5-Dioxopentanoate <=> 2-Oxoglutarate. 2,5-Dioxopentanoate + NADP+ + H2O <=> 2-Oxoglutarate + NADPH + H+ (R00264, EC 1.2.1.26, 1.2.1.3). Catalysed by aldehyde dehydrogenase (NAD+): aldA (V144x_21660), betB (V144x_28270); 2,5-dioxopentanoate dehydrogenase: aldH (V144x_26690).

Reaction sequence 68 (genes listed for only part of it):
Step 1: UDP-glucose <=> UDP-glucuronate. UDP-glucose + H2O + 2 NAD+ <=> UDP-glucuronate + 2 NADH + 2 H+ (R00286, EC 1.1.1.22). Catalysed by UDPglucose 6-dehydrogenase: tuaD (V144x_33960).
Step 2: UDP-glucuronate <=> UDP-D-xylose. UDP-glucuronate <=> UDP-D-xylose + CO2 (R01384, EC 4.1.1.35). Catalysed by UDP-glucuronate decarboxylase: V144x_39830.
Step 3: UDP-D-xylose <=> UDP-L-arabinose. Reaction R01473.

Further reactions:
3-Oxohexanoyl-CoA <=> Butanoyl-CoA + Acetyl-CoA. Acetyl-CoA + Butanoyl-CoA <=> CoA + 3-Oxohexanoyl-CoA (R01177, EC 2.3.1.9). Catalysed by acetyl-CoA C-acetyltransferase: thlA (V144x_23910).
Acetoacetyl-CoA <=> Acetyl-CoA. 2 Acetyl-CoA <=> CoA + Acetoacetyl-CoA (R00238, EC 2.3.1.9). Catalysed by acetyl-CoA C-acetyltransferase: thlA.
Propenoyl-CoA <=> Propanoyl-CoA. Propanoyl-CoA + NADP+ <=> Propenoyl-CoA + NADPH + H+ (R00919, EC 1.3.1.-). Catalysed by acrylyl-CoA reductase (NADPH): acuI (V144x_49880).
L-Phenylalanine <=> trans-Cinnamate. L-Phenylalanine <=> trans-Cinnamate + Ammonia (R00697, EC 4.3.1.24). Catalysed by phenylalanine ammonia-lyase: hutH (V144x_41120).
2-Oxoglutarate <=> L-Glutamate. L-Glutamate + NADP+ + H2O <=> 2-Oxoglutarate + Ammonia + NADPH + H+ (R00248, EC 1.4.1.13, 1.4.1.3, 1.4.1.4). Catalysed by glutamate dehydrogenase (NAD(P)+): gdhA_2 (V144x_44690); glutamate dehydrogenase (NADP+): gdhA_1 (V144x_33120); glutamate synthase (NADPH) large chain: gltB_3 (V144x_49090); glutamate synthase (NADPH) small chain: gltB_2 (V144x_49080).
D-Erythrose 4-phosphate + Glycerone phosphate <=> Sedoheptulose 1,7-bisphosphate. Sedoheptulose 1,7-bisphosphate <=> Glycerone phosphate + D-Erythrose 4-phosphate (R01829, EC 4.1.2.13). Catalysed by fructose-bisphosphate aldolase, class II: fba.
7,8-Dihydroneopterin 3'-triphosphate <=> 7,8-Dihydroneopterin. 7,8-Dihydroneopterin 3'-triphosphate + 3 H2O <=> 7,8-Dihydroneopterin + 3 Orthophosphate (R04620, EC 3.1.3.1). Catalysed by alkaline phosphatase D: phoD (V144x_17770).
6-(Hydroxymethyl)-7,8-dihydropterin <=> 6-Hydroxymethyl-7,8-dihydropterin diphosphate. ATP + 6-(Hydroxymethyl)-7,8-dihydropterin <=> AMP + 6-Hydroxymethyl-7,8-dihydropterin diphosphate (R03503, EC 2.7.6.3). Catalysed by 2-amino-4-hydroxy-6-hydroxymethyldihydropteridine diphosphokinase: sulD_1 (V144x_18560), sulD_2 (V144x_30790).
6-(Hydroxymethyl)-7,8-dihydropterin <=> Dihydropteroate. 6-(Hydroxymethyl)-7,8-dihydropterin + 4-Aminobenzoate <=> Dihydropteroate + H2O (R03066, EC 2.5.1.15). Catalysed by dihydropteroate synthase: folP (V144x_12390).
6-Hydroxymethyl-7,8-dihydropterin diphosphate <=> Dihydropteroate. 6-Hydroxymethyl-7,8-dihydropterin diphosphate + 4-Aminobenzoate <=> Diphosphate + Dihydropteroate (R03067, EC 2.5.1.15). Catalysed by dihydropteroate synthase: folP.
L-Methionine <=> S-Adenosyl-L-methionine. Orthophosphate + Diphosphate + S-Adenosyl-L-methionine <=> ATP + L-Methionine + H2O (R00177, EC 2.5.1.6). Catalysed by S-adenosylmethionine synthetase: metK (V144x_38570).
5'-Methylthioadenosine <=> 5-Methylthio-D-ribose. 5'-Methylthioadenosine + H2O <=> Adenine + 5-Methylthio-D-ribose (R01401, EC 3.2.2.9). Catalysed by adenosylhomocysteine nucleosidase: mtnN (V144x_25220).
S-Methyl-5-thio-D-ribose 1-phosphate <=> S-Methyl-5-thio-D-ribulose 1-phosphate (R04420, EC 5.3.1.23). Catalysed by methylthioribose-1-phosphate isomerase: mtnA (V144x_48850).
Uroporphyrinogen III <=> Precorrin 2. 2 S-Adenosyl-L-methionine + Uroporphyrinogen III <=> 2 S-Adenosyl-L-homocysteine + Precorrin 2 (R03194, EC 2.1.1.107). Catalysed by uroporphyrinogen III methyltransferase / synthase: nasF.
Geranylgeranyl diphosphate <=> Prephytoene diphosphate. 2 Geranylgeranyl diphosphate <=> Diphosphate + Prephytoene diphosphate (R02065, EC 2.5.1.32). Catalysed by 15-cis-phytoene synthase: crtB_1 (V144x_48700).
Prephytoene diphosphate <=> 15-cis-Phytoene. Prephytoene diphosphate <=> Diphosphate + 15-cis-Phytoene (R04218, EC 2.5.1.32). Catalysed by 15-cis-phytoene synthase: crtB_1.
5-Aminopentanoate <=> 5-Oxopentanoate. 5-Aminopentanoate + 2-Oxoglutarate <=> 5-Oxopentanoate + L-Glutamate (R02274, EC 2.6.1.48). Catalysed by 4-aminobutyrate aminotransferase / (S)-3-amino-2-methylpropionate transaminase / 5-aminovalerate transaminase: davT_1.
(S)-2-Hydroxyglutarate <=> 2-Oxoglutarate. (S)-2-Hydroxyglutarate + Quinone <=> 2-Oxoglutarate + Hydroquinone (R12217, EC 1.1.5.13). Catalysed by (S)-2-hydroxyglutarate dehydrogenase: lhgO (V144x_18650).
(1R,6R)-6-Hydroxy-2-succinylcyclohexa-2,4-diene-1-carboxylate <=> 2-Succinylbenzoate. 2-Succinylbenzoate + H2O <=> (1R,6R)-6-Hydroxy-2-succinylcyclohexa-2,4-diene-1-carboxylate (R04031, EC 4.2.1.113). Catalysed by o-succinylbenzoate synthase: menC (V144x_36100).
L-2-Aminoadipate 6-semialdehyde <=> L-2-Aminoadipate (R13037). Catalysed by L-aminoadipate-semialdehyde dehydrogenase: gabD (V144x_41750).
L-2-Aminoadipate <=> 2-Oxoadipate. L-2-Aminoadipate + 2-Oxoglutarate <=> 2-Oxoadipate + L-Glutamate (R01939, EC 2.6.1.39). Catalysed by 2-aminoadipate transaminase: lysN (V144x_01680).
Glycolate + Oxygen <=> Glyoxylate + Hydrogen peroxide (R00475, EC 1.1.3.15). Catalysed by glycolate dehydrogenase FAD-binding subunit: V144x_35980; glycolate dehydrogenase iron-sulfur subunit: lutA_2 (V144x_35990).
Glyoxylate + L-Glutamate <=> 2-Oxoglutarate + Glycine. Glycine + 2-Oxoglutarate <=> Glyoxylate + L-Glutamate (R00372, EC 2.6.1.44, 2.6.1.-). Catalysed by alanine-glyoxylate transaminase / serine-glyoxylate transaminase / serine-pyruvate transaminase: pucG; 2-aminoadipate transaminase: lysN.
Glyoxylate <=> Glycine. L-Alanine + Glyoxylate <=> Pyruvate + Glycine (R00369, EC 2.6.1.44, 2.6.1.-). Catalysed by alanine-glyoxylate transaminase / serine-glyoxylate transaminase / serine-pyruvate transaminase: pucG; 2-aminoadipate transaminase: lysN.
D-Ribulose 1-phosphate <=> Glycerone phosphate. D-Ribulose 1-phosphate <=> Glycerone phosphate + Glycolaldehyde (R12696, EC 4.1.2.17). Catalysed by L-fuculose-phosphate aldolase: mtnB (V144x_11460).
Demethylmenaquinol <=> Menaquinol. Demethylmenaquinol + S-Adenosyl-L-methionine <=> Menaquinol + S-Adenosyl-L-homocysteine (R09736, EC 2.1.1.163). Catalysed by demethylmenaquinone methyltransferase / 2-methoxy-6-polyprenyl-1,4-benzoquinol methylase: ubiE_5 (V144x_48270).
4-Hydroxy-3-polyprenylbenzoate <=> 2-Polyprenylphenol. 2-Polyprenylphenol + CO2 <=> 4-Hydroxy-3-polyprenylbenzoate (R04985, EC 4.1.1.98). Catalysed by 4-hydroxy-3-polyprenylbenzoate decarboxylase: ubiD (V144x_48280), V144x_48660.
2-Methoxy-6-all-trans-polyprenyl-1,4-benzoquinol <=> 5-Methoxy-2-methyl-3-(all-trans-polyprenyl)benzene-1,4-diol. S-Adenosyl-L-methionine + 2-Methoxy-6-all-trans-polyprenyl-1,4-benzoquinol <=> S-Adenosyl-L-homocysteine + 5-Methoxy-2-methyl-3-(all-trans-polyprenyl)benzene-1,4-diol (R09737, EC 2.1.1.201). Catalysed by demethylmenaquinone methyltransferase / 2-methoxy-6-polyprenyl-1,4-benzoquinol methylase: ubiE_5.
D-Xylulose <=> D-Xylulose 5-phosphate. ATP + D-Xylulose <=> ADP + D-Xylulose 5-phosphate (R01639, EC 2.7.1.17). Catalysed by xylulokinase: xylB (V144x_12100).
N-Succinyl-2-L-amino-6-oxoheptanedioate <=> N-Succinyl-LL-2,6-diaminoheptanedioate. N-Succinyl-LL-2,6-diaminoheptanedioate + 2-Oxoglutarate <=> N-Succinyl-2-L-amino-6-oxoheptanedioate + L-Glutamate (R04475, EC 2.6.1.17). Catalysed by acetylornithine/N-succinyldiaminopimelate aminotransferase: argD, davT_2.
trans-Cinnamate <=> cis-3-(3-Carboxyethenyl)-3,5-cyclohexadiene-1,2-diol. trans-Cinnamate + Oxygen + NADH + H+ <=> cis-3-(3-Carboxyethenyl)-3,5-cyclohexadiene-1,2-diol + NAD+ (R06783, EC 1.14.12.19). Catalysed by 3-phenylpropionate/trans-cinnamate dioxygenase ferredoxin component: nagAb_1 (V144x_46080).
Phenylacetic acid <=> Phenylacetyl-CoA. ATP + Phenylacetic acid + CoA <=> AMP + Diphosphate + Phenylacetyl-CoA (R02539, EC 6.2.1.30). Catalysed by phenylacetate-CoA ligase: paaK (V144x_06570).
L-Leucine <=> 4-Methyl-2-oxopentanoate. L-Leucine + 2-Oxoglutarate <=> 4-Methyl-2-oxopentanoate + L-Glutamate (R01090, EC 2.6.1.42). Catalysed by branched-chain amino acid aminotransferase: ilvE_1, dat, ilvE_2.
Oxaloacetate <=> Phosphoenolpyruvate. ATP + Oxaloacetate <=> ADP + Phosphoenolpyruvate + CO2 (R00341, EC 4.1.1.49). Catalysed by phosphoenolpyruvate carboxykinase (ATP): pckA (V144x_38710).
CO2 <=> Formylmethanofuran. Formylmethanofuran + 2 Oxidized ferredoxin + H2O <=> Methanofuran + 2 Reduced ferredoxin + CO2 + 2 H+ (R03015, EC 1.2.7.12). Catalysed by formylmethanofuran dehydrogenase subunit A: fhcA (V144x_22240); formylmethanofuran dehydrogenase subunit C: fhcC (V144x_38740).
Formylmethanofuran <=> 5-Formyl-5,6,7,8-tetrahydromethanopterin. Formylmethanofuran + 5,6,7,8-Tetrahydromethanopterin <=> Methanofuran + 5-Formyl-5,6,7,8-tetrahydromethanopterin (R03390, EC 2.3.1.101). Catalysed by formylmethanofuran--tetrahydromethanopterin N-formyltransferase: fhcD (V144x_21320).
5-Formyl-5,6,7,8-tetrahydromethanopterin <=> 5,10-Methenyltetrahydromethanopterin. 5,10-Methenyltetrahydromethanopterin + H2O <=> 5-Formyl-5,6,7,8-tetrahydromethanopterin + H+ (R03464, EC 3.5.4.27). Catalysed by methenyltetrahydromethanopterin cyclohydrolase: mch (V144x_45740).
N-Acetyl-L-citrulline <=> L-Citrulline. N-Acetyl-L-citrulline + H2O <=> Acetate + L-Citrulline (R09107, EC 3.5.1.16). Catalysed by acetylornithine deacetylase: argE_1, argE_2.
Anthraniloyl-CoA <=> 2-Methylquinolin-4-ol. Anthraniloyl-CoA + 2 Malonyl-CoA <=> 2-Methylquinolin-4-ol + 3 CO2 + 3 CoA (R12049, EC 2.3.1.-). Catalysed by acyl carrier protein: V144x_02560, acpA (V144x_14380), acpP_2 (V144x_22400), acpP_3 (V144x_45490).
Indoleglycerol phosphate <=> Indole. Indoleglycerol phosphate <=> Indole + D-Glyceraldehyde 3-phosphate (R02340, EC 4.2.1.20). Catalysed by tryptophan synthase alpha chain: trpA.
Acetate <=> Acetyl-CoA. ATP + Acetate + CoA <=> AMP + Diphosphate + Acetyl-CoA (R00235, EC 6.2.1.1). Catalysed by acetyl-CoA synthetase: acsA (V144x_56750).
L-Gulonate <=> L-Gulono-1,4-lactone. L-Gulono-1,4-lactone + H2O <=> L-Gulonate (R02933, EC 3.1.1.17). Catalysed by gluconolactonase: gnl_1 (V144x_16340), gnl_2 (V144x_21480), gnl_3 (V144x_26050), gnl_4 (V144x_47000), gnl_5 (V144x_55390), gnl_6 (V144x_56330).
5,10-Methylenetetrahydrofolate <=> 5-Methyltetrahydrofolate. 5-Methyltetrahydrofolate + NAD+ <=> 5,10-Methylenetetrahydrofolate + NADH + H+ (R07168, EC 1.5.1.54). Catalysed by methylenetetrahydrofolate reductase (NADH): metF (V144x_58070).
2-Oxo-3-hydroxy-4-phosphobutanoate <=> O-Phospho-4-hydroxy-L-threonine. O-Phospho-4-hydroxy-L-threonine + 2-Oxoglutarate <=> 2-Oxo-3-hydroxy-4-phosphobutanoate + L-Glutamate (R05085, EC 2.6.1.52). Catalysed by phosphoserine aminotransferase: serC.
3-Amino-2-oxopropyl phosphate <=> Pyridoxine phosphate. 3-Amino-2-oxopropyl phosphate + 1-Deoxy-D-xylulose 5-phosphate <=> Pyridoxine phosphate + Orthophosphate + 2 H2O (R05838, EC 2.6.99.2). Catalysed by pyridoxine 5-phosphate synthase: pdxJ (V144x_20370).
D-Galactonate <=> 2-Dehydro-3-deoxy-D-galactonate. D-Galactonate <=> 2-Dehydro-3-deoxy-D-galactonate + H2O (R03033, EC 4.2.1.6). Catalysed by galactonate dehydratase: dgoD_1 (V144x_36730).
IMP <=> Inosine. IMP + H2O <=> Inosine + Orthophosphate (R01126, EC 3.1.3.5). Catalysed by 5'-nucleotidase: nagD; 5'/3'-nucleotidase: surE.
AMP <=> Adenosine. AMP + H2O <=> Adenosine + Orthophosphate (R00183, EC 3.1.3.5). Catalysed by 5'-nucleotidase: nagD; 5'/3'-nucleotidase: surE.
Inosine <=> Hypoxanthine. Inosine + Orthophosphate <=> Hypoxanthine + alpha-D-Ribose 1-phosphate (R01863, EC 2.4.2.1). Catalysed by purine-nucleoside phosphorylase: punA.
Thiamin monophosphate <=> Thiamine. Thiamin monophosphate + H2O <=> Thiamine + Orthophosphate (R02135, EC 3.1.3.100). Catalysed by ribosome biogenesis GTPase / thiamine phosphate phosphatase: rsgA_1 (V144x_03630), rsgA_2 (V144x_47480).
L-Tryptophan <=> Tryptamine. L-Tryptophan <=> Tryptamine + CO2 (R00685, EC 4.1.1.105, 4.1.1.28). Catalysed by aromatic-L-amino-acid/L-tryptophan decarboxylase: ddc.
2-trans,6-trans-Farnesal <=> Farnesoic acid. 2-trans,6-trans-Farnesal + NAD+ + H2O <=> Farnesoic acid + NADH + H+ (R08146, EC 1.2.1.3). Catalysed by aldehyde dehydrogenase (NAD+): aldA, betB.
Carbamoyl phosphate <=> N-Carbamoyl-L-aspartate. Carbamoyl phosphate + L-Aspartate <=> Orthophosphate + N-Carbamoyl-L-aspartate (R01397, EC 2.1.3.2). Catalysed by aspartate carbamoyltransferase catalytic subunit: pyrB (V144x_34010).
N-Carbamoyl-L-aspartate <=> (S)-Dihydroorotate. (S)-Dihydroorotate + H2O <=> N-Carbamoyl-L-aspartate (R01993, EC 3.5.2.3). Catalysed by dihydroorotase: pyrC_1 (V144x_33670), pyrC_2 (V144x_34020).
(S)-Dihydroorotate <=> Orotate. (S)-Dihydroorotate + NAD+ <=> Orotate + H+ + NADH (R01869, EC 1.3.1.14). Catalysed by dihydroorotate dehydrogenase electron transfer subunit: pyrK (V144x_24360); dihydroorotate dehydrogenase (NAD+) catalytic subunit: pyrD (V144x_20470).
Orotate + 5-Phospho-alpha-D-ribose 1-diphosphate <=> Orotidine 5'-phosphate. Orotidine 5'-phosphate + Diphosphate <=> Orotate + 5-Phospho-alpha-D-ribose 1-diphosphate (R01870, EC 2.4.2.10). Catalysed by orotate phosphoribosyltransferase: pyrE_1 (V144x_31920), pyrE_2 (V144x_48170), pyrE_3 (V144x_55450).
Starch <=> Maltodextrin. Starch + n H2O <=> (n+1) Maltodextrin (R11261, EC 3.2.1.68). Catalysed by isoamylase: glgX_1 (V144x_24590), glgX_2 (V144x_40320).
L-Threonine <=> 2-Oxobutanoate. L-Threonine <=> 2-Oxobutanoate + Ammonia (R00996, EC 4.3.1.19). Catalysed by threonine dehydratase: tdcB.
S-Adenosyl-L-homocysteine <=> S-Ribosyl-L-homocysteine. S-Adenosyl-L-homocysteine + H2O <=> S-Ribosyl-L-homocysteine + Adenine (R00194, EC 3.2.2.9). Catalysed by adenosylhomocysteine nucleosidase: mtnN.
7,8-Dihydroneopterin 3'-triphosphate <=> 6-Pyruvoyltetrahydropterin. 7,8-Dihydroneopterin 3'-triphosphate <=> 6-Pyruvoyltetrahydropterin + Triphosphate (R04286, EC 4.2.3.12). Catalysed by 6-pyruvoyltetrahydropterin/6-carboxytetrahydropterin synthase: queD_1, queD_2.
L-Tyrosine <=> Tyramine. L-Tyrosine <=> Tyramine + CO2 (R00736, EC 4.1.1.28). Catalysed by aromatic-L-amino-acid/L-tryptophan decarboxylase: ddc.
(2S)-3-Sulfolactaldehyde <=> (S)-3-Sulfolactate. (2S)-3-Sulfolactaldehyde + NADP+ + H2O <=> (S)-3-Sulfolactate + NADPH + H+ (R11678, EC 1.2.1.97). Catalysed by 3-sulfolactaldehyde dehydrogenase: davD (V144x_53210).
(2R)-O-Phospho-3-sulfolactate <=> (2R)-3-Sulfolactate. (2R)-O-Phospho-3-sulfolactate + H2O <=> (2R)-3-Sulfolactate + Orthophosphate (R05789, EC 3.1.3.71). Catalysed by 2-phosphosulfolactate phosphatase: comB (V144x_36590).
(2R)-3-Sulfolactate <=> 3-Sulfopyruvate. (2R)-3-Sulfolactate + NAD+ <=> 3-Sulfopyruvate + NADH + H+ (R07136, EC 1.1.1.37). Catalysed by malate dehydrogenase: mdh.
D-Glucuronate <=> D-Fructuronate (R01482, EC 5.3.1.12). Catalysed by glucuronate isomerase: uxaC (V144x_45950).
L-Tyrosine <=> 3-(4-Hydroxyphenyl)pyruvate. L-Tyrosine + 2-Oxoglutarate <=> 3-(4-Hydroxyphenyl)pyruvate + L-Glutamate (R00734, EC 2.6.1.9). Catalysed by histidinol-phosphate aminotransferase: hisC.
O-Phospho-L-homoserine <=> L-Threonine. O-Phospho-L-homoserine + H2O <=> L-Threonine + Orthophosphate (R01466, EC 4.2.3.1). Catalysed by threonine synthase: thrC_1 (V144x_01050), thrC_2 (V144x_39720), thrC_3 (V144x_42020).
D-Galacturonate <=> D-Tagaturonate (R01983, EC 5.3.1.12). Catalysed by glucuronate isomerase: uxaC.
Acetoacetate <=> (R)-3-Hydroxybutanoate. (R)-3-Hydroxybutanoate + NAD+ <=> Acetoacetate + NADH + H+ (R01361, EC 1.1.1.30). Catalysed by 3-hydroxybutyrate dehydrogenase: bdhA (V144x_23930).
3-Aminopropanal <=> beta-Alanine. 3-Aminopropanal + NAD+ + H2O <=> beta-Alanine + NADH + H+ (R00904, EC 1.2.1.3). Catalysed by aldehyde dehydrogenase (NAD+): aldA, betB.
8-Amino-7-(carboxyamino)nonanoate <=> Dethiobiotin. 8-Amino-7-(carboxyamino)nonanoate + ATP <=> Dethiobiotin + ADP + Orthophosphate (R12934, EC 6.3.3.3). Catalysed by dethiobiotin synthetase: bioD1.
L-Glutamate + L-Cysteine <=> gamma-L-Glutamyl-L-cysteine. ATP + L-Glutamate + L-Cysteine <=> ADP + Orthophosphate + gamma-L-Glutamyl-L-cysteine (R00894, EC 6.3.2.2). Catalysed by glutamate---cysteine ligase / carboxylate-amine ligase: ybdK (V144x_50580).
UDP-N-acetyl-2-amino-2-deoxy-D-glucuronate <=> UDP-2-acetamido-2-deoxy-alpha-D-ribo-hex-3-uluronate. UDP-N-acetyl-2-amino-2-deoxy-D-glucuronate + NAD+ <=> UDP-2-acetamido-2-deoxy-alpha-D-ribo-hex-3-uluronate + NADH + H+ (R10140, EC 1.1.1.335). Catalysed by UDP-N-acetyl-2-amino-2-deoxyglucuronate dehydrogenase: afr_7 (V144x_52070).
1D-myo-Inositol 3-phosphate <=> myo-Inositol. 1D-myo-Inositol 3-phosphate + H2O <=> myo-Inositol + Orthophosphate (R01187, EC 3.1.3.25). Catalysed by myo-inositol-1(or 4)-monophosphatase: suhB (V144x_46570).
N4-Acetylaminobutanal <=> 4-Acetamidobutanoate. N4-Acetylaminobutanal + NAD+ + H2O <=> 4-Acetamidobutanoate + NADH + H+ (R05050, EC 1.2.1.3). Catalysed by aldehyde dehydrogenase (NAD+): aldA, betB.
Putrescine <=> gamma-L-Glutamylputrescine. ATP + L-Glutamate + Putrescine <=> ADP + Orthophosphate + gamma-L-Glutamylputrescine (R07414, EC 6.3.1.11). Catalysed by gamma-glutamylputrescine synthase: glnA_1 (V144x_10440).
D-Ribulose 5-phosphate + Formaldehyde <=> D-arabino-Hex-3-ulose 6-phosphate (R05338, EC 4.1.2.43). Catalysed by 3-hexulose-6-phosphate synthase: hxlA (V144x_01020).
5-Hydroxy-L-tryptophan <=> Serotonin. 5-Hydroxy-L-tryptophan <=> Serotonin + CO2 (R02701, EC 4.1.1.28). Catalysed by aromatic-L-amino-acid/L-tryptophan decarboxylase: ddc.
(S)-1-Pyrroline-5-carboxylate <=> L-Proline. L-Proline + NAD+ <=> (S)-1-Pyrroline-5-carboxylate + NADH + H+ (R01248, EC 1.5.1.2). Catalysed by pyrroline-5-carboxylate reductase: proC.
N(alpha)-Acetyl-L-2,4-diaminobutyrate <=> L-2,4-Diaminobutanoate. N(alpha)-Acetyl-L-2,4-diaminobutyrate + H2O <=> L-2,4-Diaminobutanoate + Acetate (R09801, EC 3.5.1.125). Catalysed by N2-acetyl-L-2,4-diaminobutanoate deacetylase: V144x_42840.
4-Amino-5-hydroxymethyl-2-methylpyrimidine diphosphate + 4-Methyl-5-(2-phosphooxyethyl)thiazole <=> Thiamin monophosphate. 4-Amino-5-hydroxymethyl-2-methylpyrimidine diphosphate + 4-Methyl-5-(2-phosphooxyethyl)thiazole <=> Diphosphate + Thiamin monophosphate (R03223, EC 2.5.1.3). Catalysed by thiamine-phosphate pyrophosphorylase: thiE.
alpha-D-Glucose 6-phosphate <=> D-Glucose 1-phosphate. D-Glucose 1-phosphate <=> alpha-D-Glucose 6-phosphate (R00959, EC 5.4.2.2). Catalysed by phosphoglucomutase: pgcA; phosphomannomutase / phosphoglucomutase: algC_1.
Phosphatidate <=> CDP-diacylglycerol. CTP + Phosphatidate <=> Diphosphate + CDP-diacylglycerol (R01799, EC 2.7.7.41). Catalysed by phosphatidate cytidylyltransferase: cdsA_1 (V144x_15010), cdsA_2 (V144x_18070).
L-Arogenate <=> L-Phenylalanine. L-Arogenate <=> L-Phenylalanine + H2O + CO2 (R00691, EC 4.2.1.51). Catalysed by chorismate mutase / prephenate dehydratase: pheA.
2,4-Diacetamido-2,4,6-trideoxy-D-mannopyranose <=> N,N'-Diacetyllegionaminate. 2,4-Diacetamido-2,4,6-trideoxy-D-mannopyranose + Phosphoenolpyruvate + H2O <=> N,N'-Diacetyllegionaminate + Orthophosphate (R10304, EC 2.5.1.101). Catalysed by N,N'-diacetyllegionaminate synthase: legI (V144x_39890).
myo-Inositol <=> D-Glucuronate. myo-Inositol + Oxygen <=> D-Glucuronate + H2O (R01184, EC 1.13.99.1). Catalysed by inositol oxygenase: V144x_57150.
GDP-4-dehydro-6-deoxy-D-mannose <=> GDP-L-fucose. GDP-L-fucose + NADP+ <=> GDP-4-dehydro-6-deoxy-D-mannose + NADPH + H+ (R05692, EC 1.1.1.271). Catalysed by GDP-L-fucose synthase: fcl (V144x_54440).
UDP-N-acetyl-alpha-D-glucosamine <=> UDP-N-acetyl-D-mannosamine (R00420, EC 5.1.3.14). Catalysed by UDP-N-acetylglucosamine 2-epimerase (non-hydrolysing): wecB (V144x_54510).
Hexadecanoic acid <=> Palmitoyl-CoA. ATP + Hexadecanoic acid + CoA <=> AMP + Palmitoyl-CoA + Diphosphate (R01280, EC 6.2.1.3). Catalysed by long-chain-fatty-acid---CoA ligase: lcfB_2 (V144x_13150), lcfB_4 (V144x_41110).
D-Ribose 5-phosphate <=> 5-Phospho-alpha-D-ribose 1-diphosphate. ATP + D-Ribose 5-phosphate <=> AMP + 5-Phospho-alpha-D-ribose 1-diphosphate (R01049, EC 2.7.6.1). Catalysed by ribose-phosphate pyrophosphokinase: prs_1 (V144x_18310), prs_2 (V144x_25190).

Name of this pathway: Metabolic pathways - Gimesia aquarii
KEGG pathway gaw01100
